One subsystem of Skeletal Muscle ['T1(81358)'] (ACabbia/tissueModels-distance), a genome-scale metabolic model of an organism or community that the file does not name: 3 reactions and 1 gene.
The model file names no subsystems; reactions are grouped by the subsystem or pathway that their identifiers have in BiGG, VMH, KEGG or MetaCyc, so a group may be only a fragment of its pathway.

1. N-acetylglucosamine-6-sulfatase, lysosomal
   water + heparan sulfate, free chain ⇌ proton + heparan sulfate, degradation product 1 + sulfate  (lysosome)
   Genes: HGNC:4422

2. N-acetylglucosamine-6-sulfatase, lysosomal
   water + heparan sulfate, degradation product 5 ⇌ proton + heparan sulfate, degradation product 6 + sulfate  (lysosome)
   Genes: HGNC:4422

3. N-acetylglucosamine-6-sulfatase, lysosomal
   water + heparan sulfate, degradation product 11 ⇌ proton + heparan sulfate, degradation product 12 + sulfate  (lysosome)
   Genes: HGNC:4422

Subsystem: Heparan sulfate degradation